Path2Models BMID000000141942: Glycosaminoglycan degradation
Organism: Xanthomonas campestris pv. campestris (strain 8004)
4 reactions and 2 genes.
The model assigns no subsystems; reactions are grouped by the KEGG pathway of their KEGG reaction, so a group may be only a fragment of its pathway. Arrows are two-way because the pipeline did not curate directions.

1. MNXR17586_i, EC 3.2.1.35
   H2O + MNXM9283 <=> N-Acetylgalactosamine + MNXM9321  (intracellular)
   Genes: XC_2155
   KEGG R07824

2. MNXR60523_i, EC 3.2.1.35
   H2O + MNXM7898 <=> MNXM9321 + N-Acetylgalactosamine 4-sulfate  (intracellular)
   Genes: XC_2155
   KEGG R07825

3. R07809_c (MNXR17571_i), EC 3.2.1.52
   H2O + MNXM9280 <=> N-acetyl-D-galactosamine + MNXM9325  (intracellular)
   Genes: XC_1219
   KEGG R07809

4. R07810_c (MNXR17572_i), EC 3.2.1.52
   H2O + MNXM7904 <=> N-acetyl-D-galactosamine + MNXM9325  (intracellular)
   Genes: XC_1219
   KEGG R07810

Genes: XC_2155, XC_1219